One subsystem of Hyphomicrobium-nitrativorans (paromita98/RECONSTRUCTION-OF-GENOME-SCALE-METABOLIC-MODEL), a genome-scale metabolic model of Hyphomicrobium nitrativorans: 12 reactions and 13 genes.

reaction | equation | compartment | EC | gene rule | PMID
(S)-malate:NAD+ oxidoreductase | NAD + L-Malate ⇌ H+ + NADH + Oxaloacetate | cytosol | 1.1.1.37 | NC_022997_1_500410_501351 | -
Pyruvate:carbon-dioxide ligase (ADP-forming) | Pyruvate + ATP + H2CO3 → H+ + ADP + Phosphate + Oxaloacetate | cytosol | 6.4.1.1 | - | -
(R)-Methylmalonyl-CoA CoA-carbonylmutase | L-methylmalonyl-CoA ⇌ Succinyl-CoA | cytosol | 5.4.99.2 | NC_022997_1_3119867_3121738 and (NC_022997_1_3121833_3123974 or NC_022997_1_3638738_3640666) | -
(S)-malate hydro-lyase (fumarate-forming) | L-Malate ⇌ H2O + Fumarate | cytosol | 4.2.1.2 | NC_022997_1_3262316_3260946 | -
fumarate reductase | Fumarate + Menaquinol 8 → Succinate + Menaquinone 8 | cytosol | 1.3.5.1 | NC_022997_1_384419_382635 or NC_022997_1_496259_496945 | -
fumarate reductase complex (i.e. FRD, involved in anaerobic respiration, repressed in aerobic respiration) | Succinate + Ubiquinone-8 → Fumarate + Ubiquinol-8 | cytosol | 1.3.5.1 | NC_022997_1_384419_382635 or NC_022997_1_496259_496945 | -
fumarate reductase | Fumarate + 2-Demethylmenaquinol 8 → Succinate + 2-Demethylmenaquinone 8 | cytosol | 1.3.5.1 | NC_022997_1_384419_382635 or NC_022997_1_496259_496945 | -
Succinic dehydrogenase | Succinate + Ubiquinone-6 → Fumarate + Ubiquinol-6 | cytosol | 1.3.5.1 | NC_022997_1_384419_382635 or NC_022997_1_496259_496945 | -
succinate dehydrogenase (menaquinol 7:0 proton) | Fumarate [cytosol] + mql7 [extracellular space] ⇌ Succinate [cytosol] + Menaquinone 7 [extracellular space] | several | 1.3.5.1 | NC_022997_1_384419_382635 or NC_022997_1_496259_496945 | -
succinate dehydrogenase (methylmenaquinol 7: 0proton) | Fumarate [cytosol] + methymenaquinol 7 [extracellular space] → Succinate [cytosol] + methylmenaquinone 7 [extracellular space] | several | 1.3.5.1 | NC_022997_1_384419_382635 or NC_022997_1_496259_496945 | -
Methylmalonyl-CoA epimerase | L-methylmalonyl-CoA ⇌ D-methylmalonyl-CoA | cytosol | 5.1.99.1 | NC_022997_1_3320912_3320514 | -
methylmalonyl-CoA carboxy-lyase | H+ + L-methylmalonyl-CoA → CO2 + Propionyl-CoA | cytosol | 4.1.1.9 | NC_022997_1_1534510_1533269 or NC_022997_1_1538141_1536915 or NC_022997_1_221893_220376 or NC_022997_1_2355438_2354185 or NC_022997_1_964298_963033 | -

Subsystem: (S)-lactate fermentation to propanoate, acetate and hydrogen